Phosphatidylethanolamine Biosynthesis PE(20:5(5Z,8Z,11Z,14Z,17Z)/20:3(5Z,8Z,11Z)) (PW168682)

Organism: Rattus norvegicus
Category: Metabolic
Propagated by homology from PW016493

Summary
Phosphatidylethanolamines (PE) are a class of phospholipids that incorporate a phosphoric acid headgroup into a diacylglycerol backbone. They are the second most abundant phospholipid in eukaryotic cell membranes, and contrary to phosphatidylcholine, it is concentrated with phosphatidylserine in the cell membrane's inner leaflet. In Homo sapiens, there exist two phosphatidylethanolamine biosynthesis pathways. In the visualization, all enzymes that are dark green in colour are membrane-localized. The first pathway synthesizes phosphatidylethanolamine from ethanolamine via the Kennedy pathway. First, the cytosol-localized enzyme choline/ethanolamine kinase catalyzes the conversion of choline into phosphocholine. Second, choline-phosphate cytidylyltransferase, localized to the endoplasmic reticulum membrane, catalyzes the conversion of phosphocholine to CDP-choline. Last, choline/ethanolaminephosphotransferase catalyzes phosphatidylcholine biosynthesis from CDP-choline. It requires either magnesium or manganese ions as cofactors. Phosphatidylethanolamine is also synthesized from phosphatidylserine at the mitochondrial inner membrane by phosphatidylserine decarboxylase. Phosphatidylserine, itself, is synthesized using a base-exchange reaction with phosphatidylcholine. This reaction is catalyzed by phosphatidylserine synthase which is located in the endoplasmic reticulum membrane.

Proteins
Choline/ethanolamine kinase; Choline-phosphate cytidylyltransferase B; PhosphatidylSerine SYnthase; Choline/EthanolaminePhosphoTransferase

Genes in the diagram
Etnk2, Pcyt1b, Ptdss1, Pisd, Selenoi

Metabolites
Adenosine diphosphate; Adenosine triphosphate; Carbon dioxide; CDP-ethanolamine; Choline; Cytidine monophosphate; Cytidine triphosphate; DG(20:5(5Z,8Z,11Z,14Z,17Z)/20:3(5Z,8Z,11Z)/0:0); Ethanolamine; Hydrogen Ion; L-Serine; O-Phosphoethanolamine; PC(20:5(5Z,8Z,11Z,14Z,17Z)/20:3(5Z,8Z,11Z)); PE(20:5(5Z,8Z,11Z,14Z,17Z)/20:3(5Z,8Z,11Z)); Phosphatidylcholine; PS(20:5(5Z,8Z,11Z,14Z,17Z)/20:3(5Z,8Z,11Z)); Pyrophosphate

Reactions among these elements
1. Ethanolamine + Adenosine triphosphate => O-Phosphoethanolamine + Adenosine diphosphate + Hydrogen Ion; catalyst: Choline/ethanolamine kinase (Chka)
2. CDP-ethanolamine + DG(20:5(5Z,8Z,11Z,14Z,17Z)/20:3(5Z,8Z,11Z)/0:0) => Cytidine monophosphate + PE(20:5(5Z,8Z,11Z,14Z,17Z)/20:3(5Z,8Z,11Z)); catalyst: Choline/ethanolaminephosphotransferase
3. PC(20:5(5Z,8Z,11Z,14Z,17Z)/20:3(5Z,8Z,11Z)) + L-Serine => Choline + PS(20:5(5Z,8Z,11Z,14Z,17Z)/20:3(5Z,8Z,11Z)); catalyst: Phosphatidylserine synthase
4. PS(20:5(5Z,8Z,11Z,14Z,17Z)/20:3(5Z,8Z,11Z)) => PE(20:5(5Z,8Z,11Z,14Z,17Z)/20:3(5Z,8Z,11Z)) + Carbon dioxide; catalyst: Phosphatidylserine decarboxylase